Inositol phosphate metabolism in Lacticaseibacillus rhamnosus
Subsystem of Lactobacillus rhamnosus strain Lrh46 (Tjmoutinho/Lactobacillus), a genome-scale metabolic model of Lacticaseibacillus rhamnosus. It holds 6 reactions and 7 genes.
The model file names no subsystems; reactions are grouped by the subsystem or pathway that their identifiers have in BiGG, VMH, KEGG or MetaCyc, so a group may be only a fragment of its pathway.

- H2O + Inositol 1-phosphate -> Phosphate + L-Inositol in the cytosol. 1D-myo-Inositol 1-phosphate phosphohydrolase (EC 3.1.3.25), encoded by 47715_._281_._peg_._1165.
- ATP + Inositol 1,3,4,6-tetrakisphosphate <-> ADP + Inositol 1,3,4,5,6-pentakisphosphate in the cytosol. ATP:1D-myo-inositol-1,3,4,6-tetrakisphosphate 5-phosphotransferase (EC 2.7.1.140), encoded by 47715_._281_._peg_._1936 or 47715_._281_._peg_._2604 or 47715_._281_._peg_._2819.
- H2O + Inositol 4-phosphate -> Phosphate + L-Inositol in the cytosol. 1D-myo-Inositol 4-phosphate phosphohydrolase (EC 3.1.3.25), encoded by 47715_._281_._peg_._1165.
- 2-Inosose -> H2O + DKDI in the cytosol. 2,4,6/3,5-Pentahydroxycyclohexanone hydro-lyase (EC 4.2.1.44), encoded by 47715_._281_._peg_._1338.
- H2O + DKDI -> H+ + 5-Deoxy glucuronic acid in the cytosol. 3D-(3,5/4)-Trihydroxycyclohexane-1,2-dione acylhydrolase (decyclizing) (EC 3.7.1.-, 3.7.1.22), encoded by 47715_._281_._peg_._1341.
- 5-Deoxy glucuronic acid <-> DKH in the cytosol. 5-Deoxy-glucuranate isomerase (EC 5.3.1.-), encoded by 47715_._281_._peg_._1343.